Channel-type facilitator in an organism or community that the file does not name
Subsystem of SRR9220353.asm1 (Gibbons-Lab/2021_microbiome_course_data), a genome-scale metabolic model of an organism or community that the file does not name. It holds 3 reactions and 9 genes.
The model file names no subsystems; reactions are grouped by the subsystem or pathway that their identifiers have in BiGG, VMH, KEGG or MetaCyc, so a group may be only a fragment of its pathway.

1. Potassium transport out via proton antiport
   H+ [extracellular space] + Potassium [cytosol] → H+ [cytosol] + Potassium [extracellular space]
   Genes: k141_66_43

2. Nitrite transport, extracellular
   Nitrite [cytosol] ⇌ Nitrite [extracellular space]
   Genes: k141_111_274 or k141_111_698 or k141_66_14 or k141_69_154

3. Cation Diffusion Facilitator (Cdf) Tcdb:2.A.4.2.3
   Zinc [extracellular space] → Zinc [cytosol]
   Genes: k141_178_48 or k141_51_216 or k141_61_60 or k141_69_12